blankName (saracardoso/Metabolic_Models): Steroid metabolism
Organism: Homo sapiens
73 reactions and 92 genes.

1. MAR01644, EC 4.2.1.107
   3alpha,7alpha,12alpha-trihydroxy-5beta-cholest-24-enoyl-CoA + H2O => (24R,25R)3alpha,7alpha,12alpha,24-tetrahydroxy-5beta-cholestanoyl-CoA  (mitochondria)
   Genes: ACAA1 and EHHADH and HSD17B4
   Evidence: PMID 10709654

2. MAR01651, EC 1.1.1.35, 1.1.1.211
   (24R,25R)3alpha,7alpha,12alpha,24-tetrahydroxy-5beta-cholestanoyl-CoA + NAD+ <=> 3alpha,7alpha,12alpha-trihydroxy-5beta-24-oxocholestanoyl-CoA + H+ + NADH  (mitochondria)
   Genes: HSD17B10 and HADHA and HADH
   Evidence: PMID 10709654

3. MAR01920, EC 3.1.6.2
   cholesterol-sulfate + H2O => cholesterol + H+ + sulfate  (cytosol)
   Genes: STS
   Evidence: PMID 1606923, 10049998 Closed in the default model.

4. MAR01924
   cholesterol + STAR => cholesterol-STAR  (cytosol)
   Genes: STARD7 or STARD8 or STARD13 or STAR or STARD9 or STARD4 or STARD5 or STARD6 or STARD10
   Evidence: PMID 15897605 Closed in the default model.

5. MAR01926
   cholesterol-STAR => cholesterol + STAR  (mitochondria)
   Evidence: PMID 16973755 Closed in the default model.

6. MAR01927, EC 1.14.13.-
   cholesterol + H+ + NADPH + O2 => 22beta-hydroxycholesterol + H2O + NADP+  (mitochondria)
   Genes: COQ6 or CYP2E1 or CYP4V2
   Evidence: PMID 9578606, 3024157 Closed in the default model.

7. MAR01928, EC 1.14.15.16
   22beta-hydroxycholesterol + H+ + NADPH + O2 => 20alpha,22beta dihydroxycholesterol + H2O + NADP+  (mitochondria)
   Genes: CYP11A1
   Evidence: PMID 3024157, 9578606 Closed in the default model.

8. MAR01929, EC 1.14.15.16
   20alpha,22beta dihydroxycholesterol + H+ + NADPH + O2 => 2 H2O + isocaproic-aldehyde + NADP+ + pregnenolone  (mitochondria)
   Genes: CYP11A1
   Evidence: PMID 9578606, 3024157 Closed in the default model.

9. MAR07935, EC 1.14.15.6
   cholesterol + H+ + NADPH + 2 O2 => 2 H2O + isocaproic-aldehyde + NADP+ + pregnenolone  (mitochondria)
   Genes: CYP11A1

10. Formation of 21-hydroxypregnenolone (MAR01940), EC 1.14.99.10
   H+ + NADPH + O2 + pregnenolone => 21-hydroxypregnenolone + H2O + NADP+  (cytosol)
   Genes: CYP21A2 Closed in the default model.

11. Formation of 11-deoxycorticosterone (MAR01941), EC 1.1.1.145, 5.3.3.1
   21-hydroxypregnenolone + NAD+ => 11-deoxycorticosterone + H+ + NADH  (cytosol)
   Genes: HSD3B1 or HSD3B2

12. MAR01948, EC 1.14.99.10
   17alpha-hydroxypregnenolone + H+ + NADPH + O2 => 17alpha,21-dihydroxypregnenolone + H2O + NADP+  (cytosol)
   Genes: CYP21A2 Closed in the default model.

13. MAR01949, EC 1.1.1.145, 5.3.3.1
   17alpha,21-dihydroxypregnenolone + NAD+ => 11-deoxycortisol + H+ + NADH  (cytosol)
   Genes: HSD3B1 or HSD3B2 Closed in the default model.

14. MAR01990, EC 1.14.99.10
   cortisol + H2O + NADP+ => 21-deoxycortisol + H+ + NADPH + O2  (cytosol)
   Genes: CYP21A2

15. MAR01991, EC 1.14.99.9
   21-deoxycortisol + H2O + NADP+ => 11beta-hydroxyprogesterone + H+ + NADPH + O2  (cytosol)
   Genes: CYP17A1

16. MAR01992, EC 1.14.99.10
   11beta-hydroxyprogesterone + H+ + NADPH + O2 => corticosterone + H2O + NADP+  (cytosol)
   Genes: CYP21A2

17. MAR02003, EC 1.1.1.213
   3alpha-hydroxy-5alpha-pregnan-20-one + NADP+ <=> 5alpha-pregnane-3,20-dione + H+ + NADPH  (cytosol)
   Genes: AKR1C2 or AKR1C1 or AKR1C3 or AKR1C4

18. MAR02002, EC 1.3.1.30
   5alpha-pregnane-3,20-dione + NADP+ <=> H+ + NADPH + progesterone  (cytosol)
   Genes: SRD5A3 or SRD5A1 or SRD5A2

19. MAR01993, EC 1.14.15.4
   H+ + NADPH + O2 + progesterone => 11beta-hydroxyprogesterone + H2O + NADP+  (cytosol)
   Genes: CYP11B1 or CYP11B2 Closed in the default model.

20. MAR02007, EC 1.14.99.10
   H+ + NADPH + O2 + progesterone => 11-deoxycorticosterone + H2O + NADP+  (cytosol)
   Genes: CYP21A2
   Evidence: PMID 3487786, 3038528 Closed in the default model.

21. MAR07976
   H+ + NADPH + progesterone => 20alpha-hydroxy-4-pregnen-3-one + NADP+  (cytosol)
   Genes: AKR1C1

22. MAR10066
   20alpha-hydroxy-4-pregnen-3-one + NAD+ => H+ + NADH + progesterone  (cytosol)
   Genes: AKR1C1
   Evidence: PMID 11013348, 6935192, 10557352, 8172618 Closed in the default model.

23. MAR02004, EC 1.1.1.50
   5alpha-pregnane-3,20-dione + H+ + NADH <=> allopregnanolone + NAD+  (cytosol)
   Genes: AKR1C4
   Evidence: PMID 12416991

24. MAR02005, EC 1.14.99.10
   allopregnanolone + H+ + NADH + O2 => 21-hydroxyallopregnanolone + H2O + NAD+  (cytosol)
   Genes: CYP21A2
   Evidence: PMID 12376740

25. MAR02009, EC 1.14.15.4
   11-deoxycorticosterone + H+ + NADPH + O2 => corticosterone + H2O + NADP+  (mitochondria)
   Genes: CYP11B1 or CYP11B2
   Evidence: PMID 2592361, 1741400 Closed in the default model.

26. MAR02010, EC 1.14.15.5
   corticosterone + H+ + NADPH + O2 => 18-hydroxycorticosterone + H2O + NADP+  (mitochondria)
   Genes: CYP11B2
   Evidence: PMID 2592361, 2256920 Closed in the default model.

27. MAR02011, EC 1.14.15.5
   18-hydroxycorticosterone + H+ + NADPH + O2 => aldosterone + 2 H2O + NADP+  (mitochondria)
   Genes: CYP11B2
   Evidence: PMID 2592361, 2256920 Closed in the default model.

28. MAR04766, EC 2.4.1.17
   bilirubin + 2 UDP-glucuronate => bilirubin-bisglucuronoside + 2 UDP  (endoplasmic reticulum)
   Genes: UGT2B10 or UGT2A3 or UGT2B28 or UGT3A1 or UGT2B4 or UGT1A6 or UGT3A2 or UGT2B7 or UGT2A1 or UGT2B15 or UGT2B17 or UGT2B11 or UGT1A5 or UGT1A9 or UGT1A1 or UGT1A8 or UGT1A10 or UGT1A3 or UGT1A7 or UGT1A4
   Evidence: PMID 10575553, 12920162, 16399341 Closed in the default model.

29. MAR06795, EC 1.11.1.8
   2 3,5-diiodo-L-tyrosine + H2O2 => dehydroalanine + 2 H2O + thyroxine  (cytosol)
   Genes: TPO Closed in the default model.

30. MAR06796, EC 1.11.1.8
   3,5-diiodo-L-tyrosine + 3-iodo-L-tyrosine + H2O2 => dehydroalanine + 2 H2O + triiodothyronine  (cytosol)
   Genes: TPO Closed in the default model.

31. MAR07930, EC 5.3.3.1
   NAD+ + pregnenolone => H+ + NADH + progesterone  (cytosol)
   Genes: HSD3B1 or HSD3B2

32. MAR07934, EC 1.14.15.5
   11-deoxycorticosterone + H+ + NADPH + 2 O2 => aldosterone + 2 H2O + NADP+  (mitochondria)
   Genes: CYP11B2

33. MAR07936, EC 1.14.99.9
   17alpha-hydroxypregnenolone + H+ + NADPH + 0.5 O2 => acetaldehyde + dehydroepiandrosterone + H2O + NADP+  (endoplasmic reticulum)
   Genes: CYP17A1 Closed in the default model.

34. MAR07954, EC 5.3.3.1
   dehydroepiandrosterone + NAD+ => 4-androstene-3,17-dione + H+ + NADH  (endoplasmic reticulum)
   Genes: HSD3B1 or HSD3B2 Closed in the default model.

35. MAR07940
   4-androstene-3,17-dione + NADPH + 2 O2 => estrone + formate + 2 H2O + NADP+  (endoplasmic reticulum)
   Genes: CYP3A43 or CYP2D6 or CYP3A5 or CYP2C18 or CYP2E1 or CYP2J2 or CYP19A1 or CYP1B1 or CYP2C9 or CYP2C8 or CYP1A1 or CYP1A2 or CYP4B1 or CYP2U1 or CYP3A4 or CYP3A7 or CYP2S1 or CYP4F11 or CYP4Z1 or CYP4F12 or CYP4X1 or CYP4F8 or CYP2B6 or CYP2F1 or CYP2A13 or CYP2A7 or CYP2A6 or CYP3A7-CYP3A51P Closed in the default model.

36. MAR07962, EC 2.4.1.17
   estrone + UDP-glucuronate => estrone-glucuronide + UDP  (endoplasmic reticulum)
   Genes: UGT1A1 or UGT1A8 or UGT1A10

37. MAR07968, EC 1.1.1.62, 1.1.1.64
   estrone + H+ + NADH => estradiol-17beta + NAD+  (endoplasmic reticulum)
   Genes: HSD17B6 or HSD17B2 or HSD17B1 or HSD17B7 or HSD17B12 or HSD17B11 or HSD17B8 Closed in the default model.

38. MAR07648, EC 2.4.1.17
   estradiol-17beta + UDP-glucuronate => estradiol-17beta 3-glucuronide + UDP  (endoplasmic reticulum)
   Genes: UGT2B10 or UGT2A3 or UGT2B28 or UGT3A1 or UGT2B4 or UGT1A6 or UGT3A2 or UGT2B7 or UGT2A1 or UGT2B15 or UGT2B17 or UGT2B11 or UGT1A5 or UGT1A9 or UGT1A1 or UGT1A8 or UGT1A10 or UGT1A3 or UGT1A7 or UGT1A4

39. ESTRr (MAR11368)
   estradiol-17beta + H+ + NADPH + O2 => estriol + H2O + NADP+  (endoplasmic reticulum)

40. MAR07984, EC 2.4.1.17
   estriol + UDP-glucuronate => 16-glucuronide-estriol + UDP  (endoplasmic reticulum)
   Genes: UGT2B28 or UGT2B4 or UGT1A1 or UGT1A8 or UGT1A10 Closed in the default model.

41. MAR02041, EC 1.1.1.62, 1.1.1.64
   estrone [endoplasmic reticulum] + H+ [cytosol] + NADPH [endoplasmic reticulum] => estradiol-17beta [endoplasmic reticulum] + NADP+ [endoplasmic reticulum]
   Genes: HSD17B6 or HSD17B2 or HSD17B1 or HSD17B7 or HSD17B12 or HSD17B11 or HSD17B8
   Evidence: PMID 19027824 Closed in the default model.

42. Testicular 17-Beta-Hydroxysteroid Dehydrogenase (MAR01459), EC 1.1.1.62
   estrone + H+ + NADPH => estradiol-17beta + NADP+  (endoplasmic reticulum)
   Genes: HSD17B7
   Evidence: PMID 12732193

43. MAR07955, EC 1.1.1.239
   4-androstene-3,17-dione + H+ + NADH => NAD+ + testosterone  (endoplasmic reticulum)
   Genes: HSD17B6 or HSD17B2 or HSD17B8 Closed in the default model.

44. MAR07941
   NADPH + 2 O2 + testosterone => estradiol-17beta + formate + 2 H2O + NADP+  (endoplasmic reticulum)
   Genes: CYP3A43 or CYP2D6 or CYP3A5 or CYP2C18 or CYP2E1 or CYP2J2 or CYP19A1 or CYP1B1 or CYP2C9 or CYP2C8 or CYP1A1 or CYP1A2 or CYP4B1 or CYP2U1 or CYP3A4 or CYP3A7 or CYP2S1 or CYP4F11 or CYP4Z1 or CYP4F12 or CYP4X1 or CYP4F8 or CYP2B6 or CYP2F1 or CYP2A13 or CYP2A7 or CYP2A6 or CYP3A7-CYP3A51P Closed in the default model.

45. MAR07957, EC 1.14.14.1
   H+ + NADPH + O2 + testosterone => 19-hydroxytestosterone + H2O + NADP+  (endoplasmic reticulum)
   Genes: CYP3A43 or CYP2D6 or CYP3A5 or CYP2C18 or CYP2E1 or CYP2J2 or CYP19A1 or CYP1B1 or CYP2C9 or CYP2C8 or CYP1A1 or CYP1A2 or CYP4B1 or CYP2U1 or CYP3A4 or CYP3A7 or CYP2C19 or CYP2S1 or CYP4F11 or CYP4Z1 or CYP4F12 or CYP4X1 or CYP4F8 or CYP2B6 or CYP2F1 or CYP2A13 or CYP2A7 or CYP2A6 or CYP3A7-CYP3A51P

46. MAR07958, EC 1.14.14.1
   H+ + NADPH + O2 + testosterone => 6beta-hydroxytestosterone + H2O + NADP+  (endoplasmic reticulum)
   Genes: CYP3A7 or CYP3A7-CYP3A51P Closed in the default model.

47. MAR07959, EC 2.4.1.17
   testosterone + UDP-glucuronate => testosterone glucuronide + UDP  (endoplasmic reticulum)
   Genes: UGT2B28 or UGT2B7 or UGT2B17 or UGT1A1 or UGT1A8 or UGT1A10 Closed in the default model.

48. MAR07939, EC 5.3.3.1
   17alpha-hydroxypregnenolone + NAD+ => 17alpha-hydroxyprogesterone + H+ + NADH  (endoplasmic reticulum)
   Genes: HSD3B1 or HSD3B2 Closed in the default model.

49. MAR07928, EC 1.14.99.10
   17alpha-hydroxyprogesterone + H+ + NADPH + O2 => 11-deoxycortisol + H2O + NADP+  (endoplasmic reticulum)
   Genes: CYP21A2

50. MAR07938, EC 1.14.99.9
   17alpha-hydroxyprogesterone + H+ + NADPH + 0.5 O2 => 4-androstene-3,17-dione + acetaldehyde + H2O + NADP+  (endoplasmic reticulum)
   Genes: CYP17A1 Closed in the default model.

51. MAR07942, EC 1.1.1.146
   cortisone + H+ + NADPH => cortisol + NADP+  (endoplasmic reticulum)
   Genes: HSD11B1 Closed in the default model.

52. RE2768R (MAR03257), EC 2.3.1.65
   cortisol + H+ + NADPH => 11beta-hydroxyandrost-4-ene-3,17-dione + acetaldehyde + H2O + NADP+  (endoplasmic reticulum)
   Genes: CYP17A1
   Evidence: PMID 10049998

53. MAR07943, EC 1.1.1.-
   cortisone + H+ + NADH => cortisol + NAD+  (endoplasmic reticulum)
   Genes: HSD11B2 Closed in the default model.

54. MAR07945, EC 3.1.6.2
   estrone 3-sulfate + H2O => estrone + H+ + sulfate  (endoplasmic reticulum)
   Genes: STS Closed in the default model.

55. MAR07948, EC 3.1.6.2
   H2O + pregnenolone sulfate => H+ + pregnenolone + sulfate  (endoplasmic reticulum)
   Genes: STS Closed in the default model.

56. MAR07931, EC 5.3.3.1
   NAD+ + pregnenolone => H+ + NADH + progesterone  (endoplasmic reticulum)
   Genes: HSD3B1 or HSD3B2 Closed in the default model.

57. MAR07932, EC 1.14.99.10
   H+ + NADPH + O2 + progesterone => 11-deoxycorticosterone + H2O + NADP+  (endoplasmic reticulum)
   Genes: CYP21A2 Closed in the default model.

58. MAR07937, EC 1.14.99.9
   H+ + NADPH + O2 + progesterone => 17alpha-hydroxyprogesterone + H2O + NADP+  (endoplasmic reticulum)
   Genes: CYP17A1 Closed in the default model.

59. MAR07950, EC 3.1.6.2
   cholesterol-sulfate + H2O => cholesterol + H+ + sulfate  (endoplasmic reticulum)
   Genes: STS Closed in the default model.

60. MAR07952, EC 3.1.6.2
   dehydroepiandrosterone sulfate + H2O => dehydroepiandrosterone + H+ + sulfate  (endoplasmic reticulum)
   Genes: STS Closed in the default model.

61. MAR07965, EC 2.4.1.17
   androsterone + UDP-glucuronate => androsterone-glucuronide + UDP  (endoplasmic reticulum)
   Genes: UGT2B28 or UGT2B7 or UGT2B17 or UGT1A1 or UGT1A8 or UGT1A10

62. MAR07970, EC 1.1.1.270
   androsterone + H+ + NADPH + 1.5 O2 => 16alpha-hydroxydehydroepiandrosterone + 2 H2O + NADP+  (endoplasmic reticulum)
   Genes: HSD17B7

63. MAR07971, EC 5.3.3.1
   16alpha-hydroxydehydroepiandrosterone + H+ + NADH => 5alpha-androstane-3,17-dione + H2O + NAD+  (endoplasmic reticulum)
   Genes: HSD3B1 or HSD3B2

64. MAR07972, EC 5.3.3.1
   16alpha-hydroxydehydroepiandrosterone + H+ + NADPH => 5alpha-androstane-3,17-dione + H2O + NADP+  (endoplasmic reticulum)
   Genes: HSD3B1 or HSD3B2 Closed in the default model.

65. MAR07973, EC 5.3.3.1
   17alpha-hydroxypregnenolone + NAD+ => 17alpha-hydroxyprogesterone + H+ + NADH  (cytosol)
   Genes: HSD3B1 or HSD3B2 Closed in the default model.

66. MAR01989, EC 1.14.15.4
   17alpha-hydroxyprogesterone + H+ + NADPH + O2 => 21-deoxycortisol + H2O + NADP+  (cytosol)
   Genes: CYP11B1 or CYP11B2 Closed in the default model.

67. MAR07974, EC 2.8.2.14
   5-alpha-dihydrotestosterone + PAPS => 5alpha-dihydrotestosterone-sulfate + H+ + PAP  (cytosol)
   Genes: SULT2A1 Closed in the default model.

68. MAR07978, EC 2.8.2.14
   PAPS + testosterone => H+ + PAP + testosterone sulfate  (cytosol)
   Genes: SULT2A1 Closed in the default model.

69. MAR07980, EC 2.4.1.17
   etiocholanolone + UDP-glucuronate => etiocholan-3alpha-ol-17-one 3-glucuronide + UDP  (endoplasmic reticulum)
   Genes: UGT1A1 or UGT1A8 or UGT1A10

70. MAR07987, EC 2.4.1.17
   5-alpha-dihydrotestosterone + UDP-glucuronate => 5alpha-dihydrotestosterone-glucuronide + UDP  (endoplasmic reticulum)
   Genes: UGT2B28 or UGT2B4 or UGT1A1 or UGT1A8 or UGT1A10 Closed in the default model.

71. UDP-Glucuronosyltransferase 1-10 Precursor, Microsomal (MAR01820), EC 2.4.1.17
   bilirubin + UDP-glucuronate => bilirubin-monoglucuronoside + UDP  (endoplasmic reticulum)
   Genes: UGT1A8
   Evidence: PMID 7945246 Closed in the default model.

72. Hydroxylation of Androst-4-Ene-3, 17-Dione (MAR09937), EC 1.14.14.1
   4-androstene-3,17-dione + H+ + NADPH + O2 => H2O + NADP+ + 19-Hydroxyandrost-4-Ene-3,17-Dione  (cytosol)
   Genes: CYP2D6
   Evidence: PMID 21962087 Closed in the default model.

73. ESTR2r (MAR11369), EC 6.2.1.2
   16alpha-hydroxyestrone + H+ + NADH => estriol + NAD+  (endoplasmic reticulum) Closed in the default model.